One subsystem of Model Exported from COBRA Toolbox (emilpaulitz/PCM), a genome-scale metabolic model of an organism or community that the file does not name: 8 reactions and 8 genes.

reaction | equation | compartment | EC | gene rule | PMID
dimethylallyltranstransferase_d0 | [PR0101] Isopentenyl_diphosphate + Dimethylallyl_diphosphate + 0.447296 prot_standard => Diphosphate, Pyrophosphate + Geranyl_diphosphate | chloroplast | 2.5.1.1 | - | -
(2E,6E)-farnesyl diphosphate synthase | [PR0101] Isopentenyl_diphosphate + Geranyl_diphosphate + 18.2971 prot_G00762 => Diphosphate, Pyrophosphate + [PR010301] trans_trans-Farnesyl_diphosphate | chloroplast | 2.5.1.10 | ATws_4_3G23600 | -
(2E,6E)-farnesyl diphosphate synthase | [PR0101] Isopentenyl_diphosphate + Geranyl_diphosphate + 18.233 prot_G00910 => Diphosphate, Pyrophosphate + [PR010301] trans_trans-Farnesyl_diphosphate | chloroplast | 2.5.1.10 | ATws_4_3G23630 | -
(2E,6E)-farnesyl diphosphate synthase | [PR0101] Isopentenyl_diphosphate + Geranyl_diphosphate + 18.377 prot_G00840 => Diphosphate, Pyrophosphate + [PR010301] trans_trans-Farnesyl_diphosphate | chloroplast | 2.5.1.10 | ATws_4_3G23650 | -
(2E,6E)-farnesyl diphosphate synthase | [PR0101] Isopentenyl_diphosphate + Geranyl_diphosphate + 18.0884 prot_G00763 => Diphosphate, Pyrophosphate + [PR010301] trans_trans-Farnesyl_diphosphate | chloroplast | 2.5.1.10 | ATws_4_3G38060 | -
(2E,6E)-farnesyl diphosphate synthase | [PR0101] Isopentenyl_diphosphate + Geranyl_diphosphate + 18.4019 prot_G00678 => Diphosphate, Pyrophosphate + [PR010301] trans_trans-Farnesyl_diphosphate | chloroplast | 2.5.1.10 | ATws_4_3G38820 | -
(2E,6E)-farnesyl diphosphate synthase | [PR0101] Isopentenyl_diphosphate + Geranyl_diphosphate + 17.6389 prot_G00474 + 16.606 prot_G01089 => Diphosphate, Pyrophosphate + [PR010301] trans_trans-Farnesyl_diphosphate | chloroplast | 2.5.1.10 | ATws_4_2G18620 and ATws_4_4G45660 | -
(2E,6E)-farnesyl diphosphate synthase | [PR0101] Isopentenyl_diphosphate + Geranyl_diphosphate + 16.606 prot_G01089 + 18.9711 prot_G01188 => Diphosphate, Pyrophosphate + [PR010301] trans_trans-Farnesyl_diphosphate | chloroplast | 2.5.1.10 | ATws_4_4G44030 and ATws_4_4G45660 | -

Genes: ATws_4_3G23600, ATws_4_3G23630, ATws_4_3G23650, ATws_4_3G38060, ATws_4_3G38820, ATws_4_2G18620, ATws_4_4G45660, ATws_4_4G44030

Subsystem: MetaCyc:trans, trans-farnesyl diphosphate biosynthesis